One subsystem of Published model iJO1366, a genome-scale metabolic model of Escherichia coli str. K-12 substr. MG1655: 12 reactions and 15 genes.
The model file names no subsystems; reactions are grouped by the subsystem or pathway that their identifiers have in BiGG, VMH, KEGG or MetaCyc, so a group may be only a fragment of its pathway.

1. glucose 6-phosphate dehydrogenase, EC 1.1.1.363, 1.1.1.49
   D-Glucose 6-phosphate + NADP+ <-> 6-phospho-D-glucono-1,5-lactone + H+ + NADPH  (cytoplasm)
   Genes: zwf

2. 6-phosphogluconolactonase, EC 3.1.1.31
   6-phospho-D-glucono-1,5-lactone + H2O -> 6-Phospho-D-gluconate + H+  (cytoplasm)
   Genes: pgl

3. 6-phosphogluconate dehydratase, EC 4.2.1.12
   6-Phospho-D-gluconate -> 2-Dehydro-3-deoxy-D-gluconate 6-phosphate + H2O  (cytoplasm)
   Genes: edd

4. 2-dehydro-3-deoxy-phosphogluconate aldolase, EC 4.1.2.14, 4.1.2.55
   2-Dehydro-3-deoxy-D-gluconate 6-phosphate -> Glyceraldehyde 3-phosphate + Pyruvate  (cytoplasm)
   Genes: eda

5. transaldolase, EC 2.2.1.2
   Glyceraldehyde 3-phosphate + Sedoheptulose 7-phosphate <-> D-Erythrose 4-phosphate + D-Fructose 6-phosphate  (cytoplasm)
   Genes: talA or talB

6. Sedoheptulose 1,7-bisphosphate D-glyceraldehyde-3-phosphate-lyase, EC 4.1.2, 4.1.2.13
   Sedoheptulose 1,7-bisphosphate <-> Dihydroxyacetone phosphate + D-Erythrose 4-phosphate  (cytoplasm)
   Genes: fbaA

7. transketolase, EC 2.2.1.1
   D-Erythrose 4-phosphate + D-Xylulose 5-phosphate <-> D-Fructose 6-phosphate + Glyceraldehyde 3-phosphate  (cytoplasm)
   Genes: tktA or tktB

8. transketolase, EC 2.2.1.1
   alpha-D-Ribose 5-phosphate + D-Xylulose 5-phosphate <-> Glyceraldehyde 3-phosphate + Sedoheptulose 7-phosphate  (cytoplasm)
   Genes: tktA or tktB

9. phosphofructokinase (s7p), EC 2.7.1, 2.7.1.11
   ATP + Sedoheptulose 7-phosphate -> ADP + H+ + Sedoheptulose 1,7-bisphosphate  (cytoplasm)
   Genes: pfkA

10. phosphogluconate dehydrogenase, EC 1.1.1.351, 1.1.1.44
   6-Phospho-D-gluconate + NADP+ -> CO2 + NADPH + D-Ribulose 5-phosphate  (cytoplasm)
   Genes: gnd

11. ribulose 5-phosphate 3-epimerase, EC 5.1.3.1
   D-Ribulose 5-phosphate <-> D-Xylulose 5-phosphate  (cytoplasm)
   Genes: sgcE or rpe

12. ribose-5-phosphate isomerase, EC 5.3.1.6
   alpha-D-Ribose 5-phosphate <-> D-Ribulose 5-phosphate  (cytoplasm)
   Genes: rpiA or rpiB

Genes: eda, edd, fbaA, zwf, gnd, pfkA, pgl, sgcE, rpe, rpiA, rpiB, talA, talB, tktA, tktB

Subsystem: Pentose phosphate pathway